# Carbon fixation pathways in prokaryotes - Chryseobacterium sp.
KEGG pathway chra00720
Organism: Chryseobacterium sp. (Prokaryotes > Bacteria > Bacteroidota > Chryseobacterium)
The steps and any description are KEGG's general ones. This genome's genes are matched to them by orthology.
Only part of this genome's gene assignments is listed here.
Class: Metabolism > Energy metabolism

Carbon fixation is an important pathway for autotrophs living in various environments. Plants and cyanobacteria fix CO2 as organic compounds using solar energy mainly by the reductive pentose phosphate cycle (also called Calvin cycle, Calvin-Benson cycle, or Calvin-Benson-Bassham cycle). There are, at least, five additional carbon fixation pathways known to exist in autotrophic bacteria and archaea, which differ in reducing compounds, energy source, and oxygen sensitivity of enzymes. (i) The reductive citric acid cycle (Arnon-Buchanan cycle) is found in microaerophiles and anaerobes, such as green sulfur bacteria. In one complete turn of this cycle, four molecules of CO2 are fixed by the enzymes that are sensitive to oxygen, resulting in the production of one molecule of oxaloacetate, which is itself an intermediate of the cycle. (ii) The reductive acetyl-CoA pathway (Wood-Ljungdahl pathway) is found in strictly anaerobic bacteria and archaea (Proteobacteria, Planctomycetes, Spirochaetes, and Euryarchaeota), some of which are methane-forming. A bifunctional enzyme, carbon monoxide dehydrogenase/acetyl-CoA synthase, catalyzes the reactions from CO2 to CO and from CO2 to a methyl group, and then to generate acetyl-CoA. (iii) The 3-hydroxypropionate bicycle is found in some green non-sulphur bacteria of the family Chloroflexaceae. In one complete turn of this bicycle, three molecules of bicarbonate are converted into one molecule of pyruvate. In addition, this bicycle provides the secondary benefit of useful intermediates for biosynthesis: acetyl-CoA, glyoxylate, and succinyl-CoA. (iv) The hydroxypropionate-hydroxybutyrate cycle is found in aerobic Crenarchaeota, Acidianus, Metallosphaera, and Sulfolobales. Some of the intermediates and the carboxylation reactions are the same as in the 3-hydroxypropionate bicycle. One complete turn of this cycle generates two molecules of acetyl-CoA, one of which is reutilized in the the cycle and the other is removed for cell material biosynthesis. (v) The dicarboxylate-hydroxybutyrate cycle was named after its intermediates: succinate (a kind of dicarboxylate) and hydroxybutyrate. This cycle has been found only in Ignicoccus hospitals, a strictly anaerobic hyperthermophilic archaea. Recent genome study suggests that this cycle may exist in Desulfurococcales (to which Ignicoccus belongs) and Thermoproteales (a taxon close to the origin of archaea). The first half of the cycle, from acetyl-CoA to succinate-CoA, corresponds to the reductive citric acid cycle and the latter half of the cycle, from succinate-CoA to two molecules of acetyl-CoA, corresponds to the hydroxypropionate-hydroxybutyrate cycle.

## Reactions
* Acetyl-CoA => Malonyl-CoA. ATP + Acetyl-CoA + HCO3- <=> ADP + Orthophosphate + Malonyl-CoA (R00742, EC 6.4.1.2). Catalysed by acetyl-CoA carboxylase, biotin carboxylase subunit: accC (F7R58_11030); acetyl-CoA carboxylase carboxyl transferase subunit alpha: F7R58_11080; acetyl-CoA carboxylase carboxyl transferase subunit beta: accD (F7R58_12185); acetyl-CoA carboxylase biotin carboxyl carrier protein: accB (F7R58_11025).
* (S)-Methylmalonyl-CoA => (R)-Methylmalonyl-CoA. (R)-Methylmalonyl-CoA <=> (S)-Methylmalonyl-CoA (R02765, EC 5.1.99.1). Catalysed by methylmalonyl-CoA/ethylmalonyl-CoA epimerase: mce (F7R58_02985).
* (R)-Methylmalonyl-CoA <=> Succinyl-CoA (R00833, EC 5.4.99.2). Catalysed by methylmalonyl-CoA mutase: scpA (F7R58_00730), F7R58_04570.
* Succinate <=> Fumarate. Quinone + Succinate <=> Hydroquinone + Fumarate (R02164, EC 1.3.5.1). Catalysed by succinate dehydrogenase flavoprotein subunit: F7R58_10780; succinate dehydrogenase iron-sulfur subunit: F7R58_10775; succinate dehydrogenase cytochrome b subunit: F7R58_10785.
* Fumarate <=> (S)-Malate. (S)-Malate <=> Fumarate + H2O (R01082, EC 4.2.1.2). Catalysed by fumarate hydratase, class I: F7R58_00700; fumarate hydratase, class II: fumC (F7R58_00695).
* Acetoacetyl-CoA => Acetyl-CoA. 2 Acetyl-CoA <=> CoA + Acetoacetyl-CoA (R00238, EC 2.3.1.9). Catalysed by acetyl-CoA C-acetyltransferase: F7R58_04640.
* Oxaloacetate => (S)-Malate. (S)-Malate + NAD+ <=> Oxaloacetate + NADH + H+ (R00342, EC 1.1.1.37). Catalysed by malate dehydrogenase: F7R58_05255.
* Succinate => Succinyl-CoA. ATP + Succinate + CoA <=> ADP + Orthophosphate + Succinyl-CoA (R00405, EC 6.2.1.5). Catalysed by succinyl-CoA synthetase alpha subunit: sucD (F7R58_03940); succinyl-CoA synthetase beta subunit: sucC (F7R58_10420).
* 2-Oxoglutarate => Isocitrate. Isocitrate + NADP+ <=> 2-Oxoglutarate + CO2 + NADPH + H+ (R00267, EC 1.1.1.42). Catalysed by isocitrate dehydrogenase: F7R58_05475.
* Isocitrate => cis-Aconitate. Isocitrate <=> cis-Aconitate + H2O (R01900, EC 4.2.1.3). Catalysed by aconitate hydratase A / 2-methylisocitrate dehydratase: F7R58_00920.
* cis-Aconitate => Citrate. Citrate <=> cis-Aconitate + H2O (R01325, EC 4.2.1.3). Catalysed by aconitate hydratase A / 2-methylisocitrate dehydratase: F7R58_00920.
* Formate + Tetrahydrofolate => 10-Formyltetrahydrofolate. Tetrahydrofolate + Formate + ATP <=> ADP + Orthophosphate + 10-Formyltetrahydrofolate (R00943, EC 6.3.4.3). Catalysed by formate--tetrahydrofolate ligase: F7R58_08665.
* 10-Formyltetrahydrofolate => 5,10-Methenyltetrahydrofolate. 5,10-Methenyltetrahydrofolate + H2O <=> 10-Formyltetrahydrofolate + H+ (R01655, EC 3.5.4.9). Catalysed by methylenetetrahydrofolate dehydrogenase (NADP+) / methenyltetrahydrofolate cyclohydrolase: folD (F7R58_00790).
* 5,10-Methenyltetrahydrofolate => 5,10-Methylenetetrahydrofolate. 5,10-Methylenetetrahydrofolate + NADP+ <=> 5,10-Methenyltetrahydrofolate + NADPH (R01220, EC 1.5.1.5). Catalysed by methylenetetrahydrofolate dehydrogenase (NADP+) / methenyltetrahydrofolate cyclohydrolase: folD.
* Acetate => Acetyl-CoA. ATP + Acetate + CoA <=> AMP + Diphosphate + Acetyl-CoA (R00235, EC 6.2.1.1). Catalysed by acetyl-CoA synthetase: acs (F7R58_08400).
